2702.180 (emmamglass/Gardnerella_Pangenome): Propanoate metabolism
Organism: Gardnerella vaginalis
5 reactions and 6 genes.
The model file names no subsystems; reactions are grouped by the subsystem or pathway that their identifiers have in BiGG, VMH, KEGG or MetaCyc, so a group may be only a fragment of its pathway.
Identifiers like gva:HMPREF0424_0663 are KEGG genes, often of other species, which seem to stand in for this genome's matching genes.

1. 2-Hydroxybutyrate:NAD+ oxidoreductase, EC 1.1.1.27
   2-Hydroxybutyrate + NAD <-> NADH + H+ + 2-Oxobutyrate  (cytosol)
   Genes: gva:HMPREF0424_0663 or gvg:HMPREF0421_20527

2. 2-Oxobutanoate formate lyase, EC 2.3.1.-, 2.3.1.54
   CoA + 2-Oxobutyrate <-> Formate + Propionyl-CoA  (cytosol)
   Genes: gvg:HMPREF0421_20633

3. PTAALT-RXN, EC 2.3.1.-, 2.3.1.222, 2.3.1.8
   Phosphate + Propionyl-CoA <-> Propionyl phosphate + CoA  (cytosol)
   Genes: gvh:HMPREF9231_0975

4. ATP:propanoate phosphotransferase, EC 2.7.2.1, 2.7.2.15
   Propionate + ATP <-> ADP + Propionyl phosphate  (cytosol)
   Genes: gvh:HMPREF9231_0976

5. Propane-1,2-diol:NAD+ oxidoreductase, EC 1.1.1.77
   1,2-Propanediol + NAD <-> NADH + H+ + L-Lactaldehyde  (cytosol)
   Genes: gvh:HMPREF9231_0868

Genes: gva:HMPREF0424_0663, gvg:HMPREF0421_20527, gvg:HMPREF0421_20633, gvh:HMPREF9231_0975, gvh:HMPREF9231_0868, gvh:HMPREF9231_0976